One subsystem of target_model_Cluster14_nrps (kaist-sbml/gem), a genome-scale metabolic model of an organism or community that the file does not name: 20 reactions and 38 genes.

1. enolase, EC 4.2.1.11
   D-Glycerate 2-phosphate <-> Phosphoenolpyruvate + H2O  (cytoplasm)
   Genes: XNR_RS11030 or XNR_RS09945

2. pyruvate kinase, EC 2.7.1.40
   H+ + ADP + Phosphoenolpyruvate -> Pyruvate + ATP  (cytoplasm)
   Genes: XNR_RS06985 or XNR_RS24105

3. pyruvate dehydrogenase, EC 1.2.1, 1.2.1.51, 1.2.4.1
   Pyruvate + Nicotinamide adenine dinucleotide + Coenzyme A -> Acetyl-CoA + CO2 + Nicotinamide adenine dinucleotide - reduced  (cytoplasm)
   Genes: XNR_RS23270 or XNR_RS22430 or XNR_RS04135 or XNR_RS23270 or XNR_RS22430 or XNR_RS04135 or (XNR_RS28150 and XNR_RS15155 and XNR_RS23280 and XNR_RS15220) or XNR_RS03340 or XNR_RS23285 or XNR_RS19880

4. Pyruvate,phosphate dikinase, EC 2.7.9.1
   Pyruvate + Phosphate + ATP -> AMP + H+ + Phosphoenolpyruvate + Diphosphate  (cytoplasm)
   Genes: XNR_RS22035

5. D-Fructose 1-phosphate D-glyceraldehyde-3-phosphate-lyase, EC 4.1.2.13
   D-Fructose 1-phosphate <-> D-Glyceraldehyde + Dihydroxyacetone phosphate  (cytoplasm)
   Genes: XNR_RS15860

6. fructose-bisphosphate aldolase, EC 4.1.2.13
   D-Fructose 1,6-bisphosphate <-> Dihydroxyacetone phosphate + Glyceraldehyde 3-phosphate  (cytoplasm)
   Genes: XNR_RS15860

7. triose-phosphate isomerase, EC 5.3.1.1
   Dihydroxyacetone phosphate <-> Glyceraldehyde 3-phosphate  (cytoplasm)
   Genes: SCO0578 or XNR_RS24375

8. glyceraldehyde-3-phosphate dehydrogenase, EC 1.2.1.12, 1.2.1.59
   Nicotinamide adenine dinucleotide + Glyceraldehyde 3-phosphate + Phosphate <-> H+ + 3-Phospho-D-glyceroyl phosphate + Nicotinamide adenine dinucleotide - reduced  (cytoplasm)
   Genes: XNR_RS18685 or XNR_RS24365 or XNR_RS04740 or XNR_RS18685 or XNR_RS24365 or XNR_RS04740

9. phosphoglycerate kinase, EC 2.7.2.3
   ATP + 3-Phospho-D-glycerate <-> 3-Phospho-D-glyceroyl phosphate + ADP  (cytoplasm)
   Genes: XNR_RS24370

10. glucokinase (D-glucose:ATP), EC 2.7.1.1, 2.7.1.2
   D-Glucose + ATP -> D-Glucose 6-phosphate + H+ + ADP  (cytoplasm)
   Genes: XNR_RS23545 or XNR_RS01950 or XNR_RS02720 or XNR_RS00390

11. glucose-6-phosphate isomerase, EC 5.3.1.9
   D-Glucose 6-phosphate <-> D-Fructose 6-phosphate  (cytoplasm)
   Genes: XNR_RS24390

12. phosphofructokinase, EC 2.7.1.11
   D-Fructose 6-phosphate + ATP -> H+ + ADP + D-Fructose 1,6-bisphosphate  (cytoplasm)
   Genes: XNR_RS27740 or XNR_RS06970 or XNR_RS27740 or XNR_RS06970

13. fructose-bisphosphatase, EC 3.1.3.11
   H2O + D-Fructose 1,6-bisphosphate -> Phosphate + D-Fructose 6-phosphate  (cytoplasm)
   Genes: XNR_RS20490

14. phosphoglycerate mutase, EC 5.4.2.1, 5.4.2.11, 5.4.2.12
   D-Glycerate 2-phosphate <-> 3-Phospho-D-glycerate  (cytoplasm)
   Genes: XNR_RS21595 or SCO6818

15. 1,4-alpha-glucan branching enzyme (glycogen -> bglycogen), EC 2.4.1.18
   Glycogen -> branching glycogen  (cytoplasm)
   Genes: XNR_RS06920

16. glycogen phosphorylase, EC 2.4.1.1
   Phosphate + branching glycogen -> D-Glucose 1-phosphate  (cytoplasm)
   Genes: XNR_RS06895

17. glucose-1-phosphate adenylyltransferase, EC 2.7.7.27
   D-Glucose 1-phosphate + ATP + H+ -> Diphosphate + ADPglucose  (cytoplasm)
   Genes: SCO0961

18. glycogen synthase (ADPGlc), EC 2.4.1.21
   ADPglucose -> H+ + ADP + Glycogen  (cytoplasm)
   Genes: SCO0962

19. glycogen phosphorylase
   Glycogen + Phosphate -> D-Glucose 1-phosphate  (cytoplasm)
   Genes: XNR_RS06895

20. glycogen debranching enzyme (bglycogen -> glycogen), EC 2.4.1.18
   branching glycogen -> Glycogen  (cytoplasm)
   Genes: XNR_RS03605 or XNR_RS06855 or XNR_RS03605 or XNR_RS06855

Subsystem: Glycolysis/Gluconeogenesis